Reactions with no subsystem in Acinetobacter baumannii OIFC109
Subsystem of AGORA2 Acinetobacter baumannii OIFC109, a genome-scale metabolic model of Acinetobacter baumannii OIFC109, version 2.01. It holds 19 reactions and 7 genes.

- ADP [cytosol] + 4 H+ [periplasm] + phosphate [cytosol] => ATP [cytosol] + H2O [cytosol] + 3 H+ [cytosol]. ATP synthase (four protons for one ATP), periplasmatic, no gene assigned.
- 2 H+ [cytosol] + 0.5 O2 [cytosol] + Ubiquinol-8 [cytosol] => H2O [cytosol] + 2 H+ [periplasm] + Ubiquinone-8 [cytosol]. cytochrome oxidase bd (ubiquinol-8: 2 protons), periplasmatic, no gene assigned.
- Reduced FMN + Isethionic acid + O2 => FMN + glycolaldehyde + H2O + H+ + Sulfite in the cytosol. FMNH2-dependent monooxygenase (EC 1.14.14.5), encoded by ACIN5109_RS14970. MetaNetX MNXR82815.
- Reduced FMN + methanesulfonate + O2 => formaldehyde + FMN + H2O + H+ + Sulfite in the cytosol. FMNH2-dependent monooxygenase (methanesulfonate) (EC 1.14.14.34, 1.14.14.5, 1.14.14.), encoded by ACIN5109_RS14970. MetaNetX MNXR82816.
- ethanesulfonate + Reduced FMN + O2 => Acetaldehyde + FMN + H2O + H+ + Sulfite in the cytosol. FMNH2-dependent monooxygenase (ethanesulfonate), encoded by ACIN5109_RS14970. MetaNetX MNXR82817.
- butanesulfonate + Reduced FMN + O2 => Butanal + FMN + H2O + H+ + Sulfite in the cytosol. FMNH2-dependent monooxygenase (butanesulfonate) (EC 1.14.14.5), encoded by ACIN5109_RS14970. MetaNetX MNXR82818.
- Reduced FMN + hexanesulfonate + O2 => FMN + H2O + H+ + hexanal + Sulfite in the cytosol. FMN-dependent monooxygenase (hexanesulfonate), encoded by ACIN5109_RS14970. MetaNetX MNXR94327.
- Reduced FMN + O2 + sulfoacetate => FMN + glyoxylate + H2O + H+ + Sulfite in the cytosol. FMNH2-dependent monooxygenase (sulfoacetate), encoded by ACIN5109_RS14970. MetaNetX MNXR82820.
- Reduced ferredoxin + NADP+ <=> Oxidized ferredoxin + H+ + NADPH in the cytosol. ferredoxin oxidoreductase (EC 1.18.1.2), encoded by ACIN5109_RS06865 or ACIN5109_RS21775. MetaNetX MNXR2293.
- Hydrogen [cytosol] + 2 H+ [cytosol] + Ubiquinone-8 [cytosol] => 2 H+ [periplasm] + Ubiquinol-8 [cytosol]. hydrogenase (ubiquinone-8: 2 protons), periplasmatic, no gene assigned.
- H+ + NADH + Ubiquinone-8 => NAD+ + Ubiquinol-8 in the cytosol. NADH dehydrogenase (ubiquinone-8 ) (EC 1.6.5.3), encoded by ACIN5109_RS08645 or ACIN5109_RS17120. MetaNetX MNXR83430.
- 4.5 H+ [cytosol] + NADH [cytosol] + Ubiquinone-8 [cytosol] => 3.5 H+ [periplasm] + NAD+ [cytosol] + Ubiquinol-8 [cytosol]. NADH dehydrogenase (ubiquinone-8 & 3.5 protons), periplasmatic, no gene assigned.
- 2-Demethylmenaquinone 8 + H+ + NADH => 2-Demethylmenaquinol 8 + NAD+ in the cytosol. NADH dehydrogenase (demethylmenaquinone-8 & 0 protons) (EC 1.6.5.3), encoded by ACIN5109_RS17120 or ACIN5109_RS08645. MetaNetX MNXR26765.
- 5 H+ + 3 NADH + Nitrite => 2 H2O + 3 NAD+ + Ammonium in the cytosol. nitrite Reductase (NADH) (EC 1.7.1.15), encoded by 903892.3.2373_49.peg or 903892.3.2374_49.peg. MetaNetX MNXR83471.
- 5 H+ + 3 NADPH + Nitrite => 2 H2O + 3 NADP+ + Ammonium in the cytosol. Nitrite reductase (NADP) (EC 1.7.1.4), encoded by 903892.3.2373_49.peg or 903892.3.2374_49.peg. MetaNetX MNXR83472.
- 4 H+ [cytosol] + Menaquinol 8 [cytosol] + 0.5 O2 [cytosol] => H2O [cytosol] + 4 H+ [periplasm] + Menaquinone 8 [cytosol]. Cytochrome oxidase, proton pump (Menaquinol), periplasmatic, no gene assigned.
- H+ + Menaquinone 8 + NADH => Menaquinol 8 + NAD+ in the cytosol. NADH dehydrogenase (menaquinone-8 & 0 protons) (EC 1.6.5.3), encoded by ACIN5109_RS08645 or ACIN5109_RS17120. MetaNetX MNXR83428.
- 2 H+ [cytosol] + Menaquinol 8 [cytosol] + 0.5 O2 [cytosol] => H2O [cytosol] + 2 H+ [periplasm] + Menaquinone 8 [cytosol]. cytochrome oxidase bd (menaquinol-8: 2 protons), periplasmatic, no gene assigned.
- 0.0030965 10-Formyltetrahydrofolate + 0.0030965 2-Demethylmenaquinone 8 + 0.0030965 5-Methyltetrahydrofolate + 0.0030965 acyl carrier protein + 0.025011 Peptidoglycan polymer (n subunits) + 0.0030965 Adenosylcobalamin + 0.42793 L-alanine + 0.0030965 S-Adenosyl-L-methionine + 0.2467 L-arginine + 0.20083 L-asparagine + 0.20083 L-aspartate + 40.1102 ATP + 0.0030965 calcium(2+) + 0.0030965 Chloride + 0.010648 cardiolipin (tetraoctadecanoyl, n-C18:0) + 0.010648 cardiolipin (14-methyl-hexadecanoyl, anteiso-C17) + 0.010648 cardiolipin (15-methyl-hexadecanoyl, iso-C17) + 0.0030965 CoA + 0.0030965 Co2+ + 0.025011 core oligosaccharide lipid A + 0.084104 CTP + 0.0030965 Cu2+ + 0.076147 L-cysteine + 0.019547 dATP + 0.012497 dCTP + 0.012497 dGTP + DNA replication + 0.02504 dTDP-L-rhamnose + 0.019547 dTTP + 0.0030965 FAD + 0.0030965 Fe2+ + 0.0030965 Fe3+ + 0.21909 L-glutamine + 0.21909 L-glutamate + 0.50987 Glycine + 0.0030965 Reduced glutathione + 0.13541 GTP + 35.5403 H2O + 0.079264 L-histidine + 0.2418 L-isoleucine + 0.0030965 potassium + 0.02504 KDO(2)-lipid IV(A) with laurate + 0.37539 L-leucine + 0.28544 L-lysine + 0.1278 L-methionine + 0.0030965 magnesium + 0.0030965 Mn2+ + 0.0030965 Menaquinone 8 + 0.0030965 NAD+ + 0.0030965 NADP+ + 0.010648 phosphatidylethanolamine (dioctadecanoyl, n-C18:0) + 0.010648 Phosphatidylethanolamine (14-methyl-hexadecanoyl, anteiso-C17) + 0.010648 Phosphatidylethanolamine (15-methyl-hexadecanoyl, iso-C17) + 0.010648 Phosphatidylglycerol (dioctadecanoyl, n-C18:0) + 0.010648 Phosphatidylglycerol (14-methyl-hexadecanoyl, anteiso-C17) + 0.010648 Phosphatidylglycerol (15-methyl-hexadecanoyl, iso-C17) + 0.15452 L-phenylalanine + 0.0030965 Protoheme + 0.18435 L-proline + Protein biosynthesis + 0.0030965 Putrescine + 0.0030965 Pyridoxal 5-phosphate + 0.0030965 Ubiquinone-8 + 0.0030965 Riboflavin + RNA transcription + 0.17946 L-serine + 0.0030965 Siroheme + 0.0030965 sulfate + 0.0030965 Spermidine + 0.0030965 5,6,7,8-Tetrahydrofolate + 0.0030965 Thiamine diphosphate + 0.21107 L-threonine + 0.047202 L-tryptophan + 0.12068 L-tyrosine + 0.025011 Undecaprenyl diphosphate + 0.090832 UTP + 0.35223 L-valine + 0.0030965 Zinc => 0.025011 Peptidoglycan polymer (n-1 subunits) + 40 ADP + 0.0030965 apoprotein + Produced biomass + 0.0030965 Cobinamide + 0.0030965 5,6-Dimethylbenzimidazole + 40 H+ + 39.9969 phosphate + 0.48461 Diphosphate in the cytosol. bio1, no gene assigned.

Genes: ACIN5109_RS14970, ACIN5109_RS06865, ACIN5109_RS21775, ACIN5109_RS08645, ACIN5109_RS17120, 903892.3.2373_49.peg, 903892.3.2374_49.peg